One subsystem of Serinicoccus-marinus (paromita98/RECONSTRUCTION-OF-GENOME-SCALE-METABOLIC-MODEL), a genome-scale metabolic model of Serinicoccus marinus: 5 reactions and 4 genes.

reaction | equation | compartment | EC | gene rule | PMID
Ethanol:NADP+ oxidoreductase | NADP + Ethanol ⇌ H+ + NADPH + Acetaldehyde | cytosol | 1.1.1.2 | NZ_CP043808_1_991142_992146 | -
Glycerol:NADP+ oxidoreductase | NADP + Glycerol ⇌ H+ + NADPH + D-Glyceraldehyde | cytosol | 1.1.1.2 | NZ_CP043808_1_1669640_1670455 or NZ_CP043808_1_2818949_2818134 or NZ_CP043808_1_991142_992146 | -
D-Xylonate hydro-lyase | D-Xylonate → H2O + 2-Dehydro-3-deoxy-D-xylonate | cytosol | 4.2.1.82 | NZ_CP043808_1_2833011_2831332 | -
indole-3-ethanol:NADP+ oxidoreductase | NADP + Tryptophol ⇌ H+ + NADPH + Indoleacetaldehyde | cytosol | 1.1.1.2 | NZ_CP043808_1_991142_992146 | -
6-Hydroxyhexanoate:NADP+ oxidoreductase | NADP + 6-Hydroxyhexanoate ⇌ H+ + NADPH + 6-Oxohexanoate | cytosol | 1.1.1.2 | NZ_CP043808_1_991142_992146 | -

Subsystem: ethylene glycol biosynthesis (engineered)